A KEGG organism pathway
Organism: Halomonas sp. XH26 (Prokaryotes > Bacteria > other Gammaproteobacteria > Halomonas)
The steps and any description are KEGG's general ones. This genome's genes are matched to them by orthology.
Only part of this genome's gene assignments is listed here.

## Reaction sequence 1 (genes listed for only part of it)
Step 1: D-Glucose 1-phosphate => dTDP-glucose. dTTP + D-Glucose 1-phosphate <=> Diphosphate + dTDP-glucose (R02328, EC 2.7.7.24). Catalysed by glucose-1-phosphate thymidylyltransferase: rfbA (J4377_11745).
Step 2: dTDP-glucose => dTDP-4-oxo-6-deoxy-D-glucose. dTDP-glucose <=> dTDP-4-oxo-6-deoxy-D-glucose + H2O (R06513, EC 4.2.1.46). Catalysed by dTDP-glucose 4,6-dehydratase: rfbB (J4377_11765).
Step 3: dTDP-4-oxo-6-deoxy-D-glucose <=> dTDP-4-dehydro-beta-L-rhamnose (R06514, EC 5.1.3.13). Catalysed by dTDP-4-dehydrorhamnose 3,5-epimerase: rfbC (J4377_11740).
Step 4: dTDP-4-dehydro-beta-L-rhamnose => dTDP-L-rhamnose. Reaction R02777.

The pathway described above: Polyketide sugar unit biosynthesis - Halomonas sp. XH26
KEGG pathway haxh00523
Class: Metabolism > Metabolism of terpenoids and polyketides

## Modules complete in this genome
* dTDP-L-Rha biosynthesis, Glc-1P => dTDP-L-Rha (M00793)
